# Fluorobenzoate degradation - Burkholderia pseudomallei HBPUB10134a
KEGG pathway bpsh00364
Organism: Burkholderia pseudomallei HBPUB10134a (Prokaryotes > Bacteria > Betaproteobacteria > Burkholderia)
The steps and any description are KEGG's general ones. This genome's genes are matched to them by orthology.
Class: Metabolism > Xenobiotics biodegradation and metabolism

Reactions:
  2-Fluorobenzoate => 2-Fluorocyclohexadiene-cis,cis-1,2-diol-1-carboxylate. 2-Fluorobenzoate + NADH + H+ + Oxygen <=> 2-Fluorocyclohexadiene-cis,cis-1,2-diol-1-carboxylate + NAD+ (R08100, EC 1.14.12.10). Catalysed by benzoate/toluate 1,2-dioxygenase subunit alpha: benA (DR55_5831); benzoate/toluate 1,2-dioxygenase subunit beta: benB (DR55_5830); benzoate/toluate 1,2-dioxygenase reductase component: benC (DR55_5829).
  2-Fluorobenzoate => 6-Fluorocyclohexadiene-cis,cis-1,2-diol-1-carboxylate. 2-Fluorobenzoate + NADH + H+ + Oxygen <=> 6-Fluorocyclohexadiene-cis,cis-1,2-diol-1-carboxylate + NAD+ (R08101, EC 1.14.12.10). Catalysed by benzoate/toluate 1,2-dioxygenase subunit alpha: benA; benzoate/toluate 1,2-dioxygenase subunit beta: benB; benzoate/toluate 1,2-dioxygenase reductase component: benC.
  3-Fluorocatechol => 2-Fluoro-cis,cis-muconate. 3-Fluorocatechol + Oxygen <=> 2-Fluoro-cis,cis-muconate (R08114, EC 1.13.11.1). Catalysed by catechol 1,2-dioxygenase: catA (DR55_5843).
  5-Fluoromuconolactone => 2-Maleylacetate. 5-Fluoromuconolactone + H2O <=> 2-Maleylacetate + Hydrofluoric acid (R08120, EC 3.1.1.45). Catalysed by carboxymethylenebutenolidase: DR55_3496.
  4-Fluorocatechol => 3-Fluoro-cis,cis-muconate. 4-Fluorocatechol + Oxygen <=> 3-Fluoro-cis,cis-muconate (R08115, EC 1.13.11.1). Catalysed by catechol 1,2-dioxygenase: catA.
  3-Fluoro-cis,cis-muconate <=> 4-Fluoromuconolactone (R08116, EC 5.5.1.1). Catalysed by muconate cycloisomerase: DR55_5844.
  4-Fluoromuconolactone => 2-Maleylacetate. 4-Fluoromuconolactone + H2O <=> 2-Maleylacetate + Hydrofluoric acid (R08121, EC 3.1.1.45). Catalysed by carboxymethylenebutenolidase: DR55_3496.
  3-Fluorobenzoate => 3-Fluorocyclohexadiene-cis,cis-1,2-diol-1-carboxylate. 3-Fluorobenzoate + NADH + Oxygen + H+ <=> 3-Fluorocyclohexadiene-cis,cis-1,2-diol-1-carboxylate + NAD+ (R08108, EC 1.14.12.10). Catalysed by benzoate/toluate 1,2-dioxygenase subunit alpha: benA; benzoate/toluate 1,2-dioxygenase subunit beta: benB; benzoate/toluate 1,2-dioxygenase reductase component: benC.
  3-Fluorocyclohexadiene-cis,cis-1,2-diol-1-carboxylate => 3-Fluorocatechol. 3-Fluorocyclohexadiene-cis,cis-1,2-diol-1-carboxylate + NAD+ <=> 3-Fluorocatechol + NADH + CO2 + H+ (R08111, EC 1.3.1.25). Catalysed by dihydroxycyclohexadiene carboxylate dehydrogenase: DR55_5828.
  3-Fluorobenzoate => 5-Fluorocyclohexadiene-cis,cis-1,2-diol-1-carboxylate. 3-Fluorobenzoate + NADH + H+ + Oxygen <=> 5-Fluorocyclohexadiene-cis,cis-1,2-diol-1-carboxylate + NAD+ (R08109, EC 1.14.12.10). Catalysed by benzoate/toluate 1,2-dioxygenase subunit alpha: benA; benzoate/toluate 1,2-dioxygenase subunit beta: benB; benzoate/toluate 1,2-dioxygenase reductase component: benC.
  5-Fluorocyclohexadiene-cis,cis-1,2-diol-1-carboxylate => 4-Fluorocatechol. 5-Fluorocyclohexadiene-cis,cis-1,2-diol-1-carboxylate + NAD+ <=> 4-Fluorocatechol + NADH + CO2 + H+ (R08112, EC 1.3.1.25). Catalysed by dihydroxycyclohexadiene carboxylate dehydrogenase: DR55_5828.
  4-Fluorobenzoate => 4-Fluorocyclohexadiene-cis,cis-1,2-diol-1-carboxylate. 4-Fluorobenzoate + NADH + H+ + Oxygen <=> 4-Fluorocyclohexadiene-cis,cis-1,2-diol-1-carboxylate + NAD+ (R08110, EC 1.14.12.10). Catalysed by benzoate/toluate 1,2-dioxygenase subunit alpha: benA; benzoate/toluate 1,2-dioxygenase subunit beta: benB; benzoate/toluate 1,2-dioxygenase reductase component: benC.
  4-Fluorocyclohexadiene-cis,cis-1,2-diol-1-carboxylate => 4-Fluorocatechol. 4-Fluorocyclohexadiene-cis,cis-1,2-diol-1-carboxylate + NAD+ <=> 4-Fluorocatechol + NADH + CO2 + H+ (R08113, EC 1.3.1.25). Catalysed by dihydroxycyclohexadiene carboxylate dehydrogenase: DR55_5828.
